Amino sugar and nucleotide sugar metabolism in Gardnerella vaginalis
Subsystem of 2702.103 (emmamglass/bacterialvaginosis_interactions), a genome-scale metabolic model of Gardnerella vaginalis. It holds 12 reactions and 12 genes.
The model file names no subsystems; reactions are grouped by the subsystem or pathway that their identifiers have in BiGG, VMH, KEGG or MetaCyc, so a group may be only a fragment of its pathway.
Identifiers like acel:acsn021_26320 are KEGG genes, often of other species, which seem to stand in for this genome's matching genes.

- Chitobiose + H2O ⇌ 2 N-Acetyl-beta-D-glucosamine in the cytosol. chitobiose N-acetylglucosaminohydrolase (EC 3.2.1.52), encoded by acel:acsn021_26320 or gdj:Gdia_1396 or vig:BKP57_05100 or air:NCTC12972_01135.
- UDP-MurNAc + NADP ⇌ UDP-N-acetylglucosamine enolpyruvate + NADPH + H+ in the cytosol. UDP-N-acetylmuramate:NADP+ oxidoreductase (EC 1.1.1.158, 1.3.1.98), encoded by gvh:HMPREF9231_0227.
- UDP-MurNAc + NAD ⇌ NADH + H+ + UDP-N-acetylglucosamine enolpyruvate in the cytosol. UDP-N-acetylmuramate:NADP+ oxidoreductase (EC 1.1.1.158, 1.3.1.98), encoded by gvh:HMPREF9231_0227.
- N-Acetyl-D-glucosamine 6-phosphate + H2O ⇌ Acetate + D-Glucosamine phosphate in the cytosol. N-Acetyl-D-glucosamine-6-phosphate amidohydrolase (EC 3.5.1.25), encoded by gvh:HMPREF9231_0061.
- H2O + D-Glucosamine phosphate ⇌ NH3 + 6-O-phosphonato-beta-D-fructofuranose in the cytosol. D-Glucosamine-6-Phosphate Aminohydrolase (Ketol Isomerizing) (EC 3.5.99.6), encoded by gvh:HMPREF9231_0060.
- D-Glucosamine phosphate ⇌ D-Glucosamine1-phosphate in the cytosol. Phosphoglucosamine Mutase (EC 5.4.2.10), encoded by gvh:HMPREF9231_1123.
- Acetyl-CoA + D-Glucosamine1-phosphate → CoA + H+ + N-Acetyl-D-glucosamine1-phosphate in the cytosol. Glucosamine-1-Phosphate N-Acetyltransferase (EC 2.3.1.157), encoded by gvh:HMPREF9231_0599.
- N-Acetyl-D-glucosamine1-phosphate + UTP ⇌ PPi + UDP-N-acetylglucosamine in the cytosol. Udp-N-Acetylglucosamine Diphosphorylase (EC 2.7.7.23), encoded by gvh:HMPREF9231_0599.
- UDP-N-acetylglucosamine + Phosphoenolpyruvate → UDP-N-acetylglucosamine enolpyruvate + Phosphate in the cytosol. Phosphoenolpyruvate:Udp-N-Acetyl-D-Glucosamine 1-Carboxyvinyl-Transferase (EC 2.5.1.7), encoded by gvh:HMPREF9231_1225.
- UDP-N-acetylglucosamine ⇌ UDP-N-acetyl-D-mannosamine in the cytosol. UDP-N-acetyl-D-glucosamine 2-epimerase (EC 5.1.3.14), no gene assigned.
- UDP-L-Ara4FN + H+ + Undecaprenylphosphate ⇌ Undecaprenyl phosphate alpha-L-Ara4FN + UDP in the cytosol. Udp-4-Deoxy-4-Formamido-L-Arabinose:Undecaprenyl-Phosphate 4-Deoxy-4-Formamido-L-Arabinosyltransferase (EC 2.4.2.-, 2.7.8.30), encoded by pmai:CF386_10915.
- N-Acetyl-D-glucosamine 6-phosphate ⇌ N-Acetylmannosamine 6-phosphate in the cytosol. N-Acetyl-D-glucosamine 6-phosphate 2-epimerase (EC 5.1.3.9), encoded by gvg:HMPREF0421_20175.

Genes: gvh:HMPREF9231_0060, acel:acsn021_26320, gdj:Gdia_1396, vig:BKP57_05100, air:NCTC12972_01135, gvh:HMPREF9231_0227, gvh:HMPREF9231_1123, gvh:HMPREF9231_0061, gvh:HMPREF9231_1225, pmai:CF386_10915, gvg:HMPREF0421_20175, gvh:HMPREF9231_0599